One subsystem of Path2Models BMID000000141749, a genome-scale metabolic model of Chromohalobacter salexigens (strain DSM 3043 / ATCC BAA-138 / NCIMB 13768): 6 reactions and 11 genes.
The model assigns no subsystems; reactions are grouped by the KEGG pathway of their KEGG reaction, so a group may be only a fragment of its pathway. Arrows are two-way because the pipeline did not curate directions.

1. R03898, EC 4.2.1.35
   H2O + citraconate(2-) <=> D-erythro-3-methylmalate(2-)  (intracellular)
   Genes: leuD or leuC

2. (2R,3S)-3-methylmalate:NAD+ oxidoreductase, EC 1.1.1.85, 1.1.1.n5
   NADH(2-) + CO(2) + 2-oxobutanoate <=> D-erythro-3-methylmalate(2-) + NAD(+)  (intracellular)
   Genes: leuB

3. (R)-2-Methylmalate hydro-lyase, EC 4.2.1.35
   H2O + citraconate(2-) <=> D-citramalate(2-)  (intracellular)
   Genes: leuD or leuC

4. pyruvate:pyruvate acetaldehydetransferase (decarboxylating), EC 2.2.1.6, 4.1.3.18
   H(+) + 2 pyruvate <=> CO(2) + 2-acetyllactate  (intracellular)
   Genes: CSAL_RS02560 or ilvN or CSAL_RS02790 or MetaCyc_GCJW_770_MONOMER or MetaCyc_GCJW_771_MONOMER

5. 4-hydroxy-4-methyl-2-oxoglutarate pyruvate-lyase (pyruvate-forming), EC 4.1.3.17
   2 pyruvate <=> 4-hydroxy-4-methyl-2-oxoglutarate(2-)  (intracellular)
   Genes: CSAL_RS01650

6. Itaconate:CoA ligase (ADP-forming), EC 6.2.1.5
   CoA + itaconate(2-) + ATP <=> itaconyl-CoA(5-) + ADP + phosphate  (intracellular)
   Genes: sucC or sucD

Subsystem: C5-Branched dibasic acid metabolism